One subsystem of 272633.4 (emmamglass/ProbioticsAndWomensHealth), a genome-scale metabolic model of Malacoplasma penetrans HF-2: 4 reactions and 3 genes.
The model file names no subsystems; reactions are grouped by the subsystem or pathway that their identifiers have in BiGG, VMH, KEGG or MetaCyc, so a group may be only a fragment of its pathway.
Gene identifiers with a prefix, such as rhj:HZY79_12550, appear to be sequence matches in KEGG and can belong to other species.

reaction | equation | compartment | EC | gene rule | PMID
NAD-dependent threonine 4-phosphate dehydrogenase | 4-(Phosphonooxy)-threonine + NAD <-> 2-Amino-3-oxo-4-phosphonooxybutyrate + NADH + H+ | cytosol | 1.1.1.262 | rhj:HZY79_12550 | -
rxn05116 | H+ + 2-Amino-3-oxo-4-phosphonooxybutyrate -> 3-Amino-2-oxopropyl phosphate + CO2 | cytosol | - | rhj:HZY79_12550 | -
pyridoxine 5'-phosphate synthase | 3-Amino-2-oxopropyl phosphate + 1-deoxy-D-xylulose5-phosphate -> Pyridoxine phosphate + 2 H2O + Phosphate + H+ | cytosol | 2.6.99.2 | top:TOPB45_1438 | -
PYRIDOXINE-4-DEHYDROGENASE-RXN | Pyridoxol + NADP <-> Pyridoxal + NADPH + H+ | cytosol | 1.1.1.65 | eum:ECUMN_1771 | -

Subsystem: Vitamin B6 metabolism